One subsystem of Path2Models BMID000000142325, a genome-scale metabolic model of Listeria monocytogenes serotype 4a (strain M7): 1 reaction and 1 gene.
The model assigns no subsystems; reactions are grouped by the KEGG pathway of their KEGG reaction, so a group may be only a fragment of its pathway. Arrows are two-way because the pipeline did not curate directions.

1. delta2-isopentenyl-diphosphate:tRNA isopentenyltransferase, EC 2.5.1.75, 2.5.1.8
   Dimethylallyl diphosphate + polynucleotide ⇌ diphosphate(3-) + tRNA containing 6-isopentenyladenosine  (intracellular)
   Genes: LMM7_1378

Subsystem: Zeatin biosynthesis